Pathway: Novobiocin biosynthesis - Bacillus thuringiensis HD1011
KEGG pathway btw00401
Organism: Bacillus thuringiensis HD1011 (Prokaryotes > Bacteria > Bacilli > Bacillus)
The steps and any description are KEGG's general ones. This genome's genes are matched to them by orthology.
Class: Metabolism > Biosynthesis of other secondary metabolites

Reactions
L-Tyrosine <=> 3-(4-Hydroxyphenyl)pyruvate. L-Tyrosine + 2-Oxoglutarate <=> 3-(4-Hydroxyphenyl)pyruvate + L-Glutamate (R00734, EC 2.6.1.1, 2.6.1.9). Catalysed by aspartate aminotransferase: BF38_2764; histidinol-phosphate aminotransferase: hisC (BF38_2737), hisC (BF38_4110).
Prephenate => 3-(4-Hydroxyphenyl)pyruvate. Prephenate + NAD+ <=> 3-(4-Hydroxyphenyl)pyruvate + CO2 + NADH + H+ (R01728, EC 1.3.1.12). Catalysed by prephenate dehydrogenase: BF38_4109.
